Glycine, serine and threonine metabolism in an organism or community that the file does not name
Subsystem of P2_A11 (Mvgnu/glyclact), a genome-scale metabolic model of an organism or community that the file does not name. It holds 3 reactions and 1 gene.
The model file names no subsystems; reactions are grouped by the subsystem or pathway that their identifiers have in BiGG, VMH, KEGG or MetaCyc, so a group may be only a fragment of its pathway.

- Glycine + H+ + Succinyl-CoA ⇌ 5-Amino-4-oxopentanoate + CO2 + Coenzyme A in the cytosol. ALAS, no gene assigned.
- Choline + Nicotinamide adenine dinucleotide phosphate → Betaine aldehyde + H+ + Nicotinamide adenine dinucleotide phosphate - reduced in the cytosol. CHOLD3, encoded by BBACCPMK_02764.
- Betaine aldehyde + H2O + Nicotinamide adenine dinucleotide → Glycine betaine + 2 H+ + Nicotinamide adenine dinucleotide - reduced in the cytosol. Betaine-aldehyde dehydrogenase (EC 1.2.1.8), no gene assigned.